Citrate cycle (TCA cycle) in Firmicutes bacterium HGW-Firmicutes-16
Subsystem of 2013777.0 (lanl/friendlyNets), a genome-scale metabolic model of Firmicutes bacterium HGW-Firmicutes-16. It holds 7 reactions and 7 genes.
The model file names no subsystems; reactions are grouped by the subsystem or pathway that their identifiers have in BiGG, VMH, KEGG or MetaCyc, so a group may be only a fragment of its pathway.

- ATP + Pyruvate + H2CO3 => ADP + Phosphate + Oxaloacetate + H+ in the cytosol. Pyruvate:carbon-dioxide ligase (ADP-forming) (EC 6.4.1.1), encoded by PKM73205.1.
- H2O + Acetyl-CoA + Oxaloacetate => CoA + H+ + Citrate in the cytosol. acetyl-CoA:oxaloacetate C-acetyltransferase (thioester-hydrolysing) (EC 2.3.3.1, 2.3.3.16, 2.3.3.3), encoded by PKM73019.1 or PKM71791.1.
- Citrate <=> H2O + cis-Aconitate in the cytosol. citrate hydro-lyase (cis-aconitate-forming) (EC 4.2.1.3, 4.2.1.4), encoded by PKM72907.1.
- Isocitrate <=> cis-Aconitate + H2O in the cytosol. isocitrate hydro-lyase (cis-aconitate-forming) (EC 4.2.1.3), encoded by PKM72907.1.
- L-Malate <=> H2O + Fumarate in the cytosol. (S)-malate hydro-lyase (fumarate-forming) (EC 4.2.1.2), encoded by PKM73778.1 or PKM74352.1.
- Isocitrate + NADP <=> NADPH + H+ + Oxalosuccinate in the cytosol. Isocitrate:NADP+ oxidoreductase (decarboxylating) (EC 1.1.1.42), encoded by PKM72906.1.
- Oxalosuccinate + H+ => 2-Oxoglutarate + CO2 in the cytosol. oxalosuccinate carboxy-lyase (2-oxoglutarate-forming) (EC 1.1.1.42, 4.1.1.-), encoded by PKM72906.1.